Pathway: Metabolic pathways - Aminobacter sp. NyZ550 (part 4 of 5)
KEGG pathway amio01100
Organism: Aminobacter sp. NyZ550 (Prokaryotes > Bacteria > Alphaproteobacteria > Aminobacter)
Projected from a reference pathway through KEGG orthologs, so not all of it need apply to this organism.
Only part of this genome's gene assignments is listed here.

Further reactions:
  N-Formyl-L-glutamate <=> L-Glutamate. N-Formyl-L-glutamate + H2O <=> Formate + L-Glutamate (R00525, EC 3.5.1.68). Catalysed by N-formylglutamate deformylase: hutG (N7E70_020520).
  7,8-Diaminononanoate <=> Dethiobiotin. ATP + 7,8-Diaminononanoate + CO2 <=> ADP + Orthophosphate + Dethiobiotin (R03182, EC 6.3.3.3). Catalysed by dethiobiotin synthetase: bioD (N7E70_019700).
  Dethiobiotin <=> Biotin. Dethiobiotin + Sulfur donor + 2 S-Adenosyl-L-methionine + 2 e- + 2 H+ <=> Biotin + 2 L-Methionine + 2 5'-Deoxyadenosine (R01078, EC 2.8.1.6). Catalysed by biotin synthase: bioB (N7E70_019690).
  5-Hydroxyisourate <=> 5-Hydroxy-2-oxo-4-ureido-2,5-dihydro-1H-imidazole-5-carboxylate. 5-Hydroxyisourate + H2O <=> 5-Hydroxy-2-oxo-4-ureido-2,5-dihydro-1H-imidazole-5-carboxylate (R06601, EC 3.5.2.17). Catalysed by 5-hydroxyisourate hydrolase: uraH (N7E70_009280).
  (S)-Allantoin <=> Allantoate. (S)-Allantoin + H2O <=> Allantoate (R02425, EC 3.5.2.5). Catalysed by allantoinase: puuE (N7E70_002865), puuE (N7E70_009275), puuE (N7E70_027445).
  Maleic acid <=> Fumarate (R01087, EC 5.2.1.1). Catalysed by maleate isomerase: N7E70_005455.
  L-Cystathionine <=> L-Cysteine. L-Cystathionine + H2O <=> L-Cysteine + Ammonia + 2-Oxobutanoate (R01001, EC 4.4.1.1). Catalysed by cystathionine gamma-lyase: N7E70_002570.
  L-Tyrosine <=> Tyramine. L-Tyrosine <=> Tyramine + CO2 (R00736, EC 4.1.1.28). Catalysed by aromatic-L-amino-acid/L-tryptophan decarboxylase: N7E70_018350.
  Indoleglycerol phosphate <=> L-Tryptophan. L-Serine + Indoleglycerol phosphate <=> L-Tryptophan + D-Glyceraldehyde 3-phosphate + H2O (R02722, EC 4.2.1.20). Catalysed by tryptophan synthase alpha chain: trpA.
  (2R)-3-Sulfolactate <=> 3-Sulfopyruvate. (2R)-3-Sulfolactate + NAD+ <=> 3-Sulfopyruvate + NADH + H+ (R07136, EC 1.1.1.37). Catalysed by malate dehydrogenase: mdh.
  L-Aspartate 4-semialdehyde <=> L-2,4-Diaminobutanoate. L-Glutamate + L-Aspartate 4-semialdehyde <=> 2-Oxoglutarate + L-2,4-Diaminobutanoate (R06977, EC 2.6.1.76). Catalysed by diaminobutyrate-2-oxoglutarate transaminase: ectB (N7E70_029480).
  L-2,4-Diaminobutanoate <=> N(gamma)-Acetyldiaminobutyrate. L-2,4-Diaminobutanoate + Acetyl-CoA <=> N(gamma)-Acetyldiaminobutyrate + CoA (R06978, EC 2.3.1.178). Catalysed by L-2,4-diaminobutyric acid acetyltransferase: ectA (N7E70_029475).
  L-Tyrosine <=> 3-(4-Hydroxyphenyl)pyruvate. L-Tyrosine + 2-Oxoglutarate <=> 3-(4-Hydroxyphenyl)pyruvate + L-Glutamate (R00734, EC 2.6.1.1). Catalysed by aspartate aminotransferase: N7E70_012070.
  Homogentisate <=> 4-Maleylacetoacetate. Homogentisate + Oxygen <=> 4-Maleylacetoacetate (R02519, EC 1.13.11.5). Catalysed by homogentisate 1,2-dioxygenase: hmgA (N7E70_028840).
  4-Maleylacetoacetate <=> 4-Fumarylacetoacetate (R03181, EC 5.2.1.2). Catalysed by maleylacetoacetate isomerase: maiA (N7E70_028830).
  (R)-Pantoate + beta-Alanine <=> Pantothenate. ATP + (R)-Pantoate + beta-Alanine <=> AMP + Diphosphate + Pantothenate (R02473, EC 6.3.2.1). Catalysed by pantoate--beta-alanine ligase: panC (N7E70_015655), panC (N7E70_030040).
  O-Phospho-L-homoserine <=> L-Threonine. O-Phospho-L-homoserine + H2O <=> L-Threonine + Orthophosphate (R01466, EC 4.2.3.1). Catalysed by threonine synthase: thrC (N7E70_023940).
  2-Hydroxy-5-carboxymethylmuconate semialdehyde <=> 5-Carboxymethyl-2-hydroxymuconate. 2-Hydroxy-5-carboxymethylmuconate semialdehyde + NAD+ + H2O <=> 5-Carboxymethyl-2-hydroxymuconate + NADH + H+ (R04418, EC 1.2.1.60). Catalysed by 5-carboxymethyl-2-hydroxymuconic-semialdehyde dehydrogenase: hpaE (N7E70_029605).
  Trimethylamine <=> 2-(Methylthio)ethanesulfonate. Trimethylamine + Coenzyme M <=> 2-(Methylthio)ethanesulfonate + Dimethylamine (R09124, EC 2.1.1.250). Catalysed by trimethylamine---corrinoid protein Co-methyltransferase: N7E70_020665.
  8-Amino-7-(carboxyamino)nonanoate <=> Dethiobiotin. 8-Amino-7-(carboxyamino)nonanoate + ATP <=> Dethiobiotin + ADP + Orthophosphate (R12934, EC 6.3.3.3). Catalysed by dethiobiotin synthetase: bioD.
  GDP-mannose <=> GDP-4-dehydro-6-deoxy-D-mannose. GDP-mannose <=> GDP-4-dehydro-6-deoxy-D-mannose + H2O (R00888, EC 4.2.1.47). Catalysed by GDPmannose 4,6-dehydratase: gmd (N7E70_007525).
  D-Arabinose 5-phosphate <=> 3-Deoxy-D-manno-octulosonate 8-phosphate. 3-Deoxy-D-manno-octulosonate 8-phosphate + Orthophosphate <=> Phosphoenolpyruvate + D-Arabinose 5-phosphate + H2O (R03254, EC 2.5.1.55). Catalysed by 2-dehydro-3-deoxyphosphooctonate aldolase (KDO 8-P synthase): kdsA (N7E70_018750).
  5-Hydroxy-L-tryptophan <=> Serotonin. 5-Hydroxy-L-tryptophan <=> Serotonin + CO2 (R02701, EC 4.1.1.28). Catalysed by aromatic-L-amino-acid/L-tryptophan decarboxylase: N7E70_018350.
  3,4-Dihydroxy-L-phenylalanine <=> Dopamine. 3,4-Dihydroxy-L-phenylalanine <=> Dopamine + CO2 (R02080, EC 4.1.1.28). Catalysed by aromatic-L-amino-acid/L-tryptophan decarboxylase: N7E70_018350.
  6-Phospho-D-gluconate <=> 2-Dehydro-3-deoxy-6-phospho-D-gluconate. 6-Phospho-D-gluconate <=> 2-Dehydro-3-deoxy-6-phospho-D-gluconate + H2O (R02036, EC 4.2.1.12). Catalysed by phosphogluconate dehydratase: edd (N7E70_025820).
  Sulfate <=> Adenylyl sulfate. ATP + Sulfate <=> Diphosphate + Adenylyl sulfate (R00529, EC 2.7.7.4). Catalysed by bifunctional enzyme CysN/CysC: cysN (N7E70_023685); sulfate adenylyltransferase subunit 2: cysD (N7E70_023690).
  Adenylyl sulfate <=> 3'-Phosphoadenylyl sulfate. ATP + Adenylyl sulfate <=> ADP + 3'-Phosphoadenylyl sulfate (R00509, EC 2.7.1.25). Catalysed by bifunctional enzyme CysN/CysC: cysN.
  UDP-alpha-D-galactose <=> UDP-glucose. UDP-glucose <=> UDP-alpha-D-galactose (R00291, EC 5.1.3.2). Catalysed by UDP-glucose 4-epimerase: galE (N7E70_026180).
  (S)-1-Pyrroline-5-carboxylate <=> L-Proline. L-Proline + NAD+ <=> (S)-1-Pyrroline-5-carboxylate + NADH + H+ (R01248, EC 1.5.1.2). Catalysed by pyrroline-5-carboxylate reductase: proC.
  N-Acetylmuramate <=> N-Acetylmuramic acid alpha-1-phosphate. N-Acetylmuramate + ATP <=> N-Acetylmuramic acid alpha-1-phosphate + ADP (R11024, EC 2.7.1.221). Catalysed by N-acetylmuramate 1-kinase: tsaE (N7E70_003570).
  Phenylpyruvate <=> L-Phenylalanine. L-Phenylalanine + 2-Oxoglutarate <=> Phenylpyruvate + L-Glutamate (R00694, EC 2.6.1.1). Catalysed by aspartate aminotransferase: N7E70_012070.
  4-Aminobutanoate <=> Succinate semialdehyde. 4-Aminobutanoate + 2-Oxoglutarate <=> Succinate semialdehyde + L-Glutamate (R01648, EC 2.6.1.19). Catalysed by 4-aminobutyrate aminotransferase / (S)-3-amino-2-methylpropionate transaminase / 5-aminovalerate transaminase: gabT.
  Isocitrate <=> Citrate. Citrate <=> Isocitrate (R01324, EC 4.2.1.3). Catalysed by aconitate hydratase A / 2-methylisocitrate dehydratase: acnA.
  Phosphatidylserine <=> Phosphatidylethanolamine. Phosphatidylserine <=> Phosphatidylethanolamine + CO2 (R02055, EC 4.1.1.65). Catalysed by phosphatidylserine decarboxylase: N7E70_022675.
  gamma-L-Glutamyl-L-cysteine <=> Glutathione. ATP + gamma-L-Glutamyl-L-cysteine + Glycine <=> ADP + Orthophosphate + Glutathione (R00497, EC 6.3.2.3). Catalysed by glutathione synthase: gshB (N7E70_003360).
  Starch <=> D-Glucose 1-phosphate. Starch + Orthophosphate <=> Amylose + D-Glucose 1-phosphate (R02111, EC 2.4.1.1). Catalysed by glycogen debranching enzyme: glgX (N7E70_023615).
  UDP-glucuronate <=> UDP-D-galacturonate (R01385, EC 5.1.3.6). Catalysed by UDP-glucuronate 4-epimerase: N7E70_023700.
  Ubiquinone + NADH + H+ => Ubiquinol + NAD+. Ubiquinone + NADH + H+ + 4 H+ <=> Ubiquinol + NAD+ + 4 H+ (R11945, EC 7.1.1.2). Catalysed by NADH-quinone oxidoreductase subunit F: nuoF (N7E70_013835); NADH-quinone oxidoreductase subunit G: nuoG (N7E70_013845); NADH-quinone oxidoreductase subunit H: nuoH (N7E70_013850); NADH-quinone oxidoreductase subunit I: nuoI (N7E70_013855); NADH-quinone oxidoreductase subunit K: nuoK (N7E70_013865); NADH-quinone oxidoreductase subunit L: nuoL (N7E70_013870); NADH-quinone oxidoreductase subunit N: nuoN (N7E70_013880).
  2-Oxoadipate <=> Glutaryl-CoA. 2-Oxoadipate + CoA + NAD+ <=> Glutaryl-CoA + CO2 + NADH + H+ (R01933, EC 1.2.1.-). Catalysed by dihydrolipoyl dehydrogenase: lpdA; 2-oxoglutarate dehydrogenase E2 component (dihydrolipoamide succinyltransferase): odhB.
  Malonyl-[acyl-carrier protein] + Hexadecanoyl-[acp] <=> 3-Oxostearoyl-[acp]. Hexadecanoyl-[acp] + Malonyl-[acyl-carrier protein] <=> 3-Oxostearoyl-[acp] + Acyl-carrier protein + CO2 (R07762, EC 2.3.1.179). Catalysed by 3-oxoacyl-[acyl-carrier-protein] synthase II: fabF.
  (2E)-Octadecenoyl-[acp] <=> Octadecanoyl-[acyl-carrier protein]. (2E)-Octadecenoyl-[acp] + NADH + H+ <=> Octadecanoyl-[acyl-carrier protein] + NAD+ (R07765, EC 1.3.1.9). Catalysed by enoyl-[acyl-carrier protein] reductase I: fabI.
  CoA <=> Acyl-carrier protein. CoA + Apo-[acyl-carrier protein] <=> Adenosine 3',5'-bisphosphate + Acyl-carrier protein (R01625, EC 2.7.8.7). Catalysed by holo-[acyl-carrier protein] synthase: acpS (N7E70_023055).
  Pantetheine 4'-phosphate <=> Dephospho-CoA. Dephospho-CoA + H2O <=> Pantetheine 4'-phosphate + AMP (R03036, EC 3.6.1.9). Catalysed by nucleoside triphosphate diphosphatase: mazG (N7E70_018625).
  (S)-3-Hydroxybutanoyl-CoA <=> (R)-3-Hydroxybutanoyl-CoA (R03276, EC 5.1.2.3). Catalysed by 3-hydroxyacyl-CoA dehydrogenase / enoyl-CoA hydratase / 3-hydroxybutyryl-CoA epimerase: N7E70_026370.
  3-Oxopropanoate <=> beta-Alanine. beta-Alanine + 2-Oxoglutarate <=> 3-Oxopropanoate + L-Glutamate (R00908, EC 2.6.1.19). Catalysed by 4-aminobutyrate aminotransferase / (S)-3-amino-2-methylpropionate transaminase / 5-aminovalerate transaminase: gabT.
  Propanoyl-CoA <=> Propanoyl phosphate. Propanoyl-CoA + Orthophosphate <=> Propanoyl phosphate + CoA (R00921, EC 2.3.1.8). Catalysed by phosphate acetyltransferase: pta.
  Propanoyl-CoA <=> 2-Methylacetoacetyl-CoA. Propanoyl-CoA + Acetyl-CoA <=> CoA + 2-Methylacetoacetyl-CoA (R00927, EC 2.3.1.16). Catalysed by acetyl-CoA acyltransferase: N7E70_017970.
  2,5-Dichloro-4-oxohex-2-enedioate <=> 2,5-Dichloro-carboxymethylenebut-2-en-4-olide. 2,5-Dichloro-carboxymethylenebut-2-en-4-olide + H2O <=> 2,5-Dichloro-4-oxohex-2-enedioate (R06835, EC 3.1.1.45). Catalysed by carboxymethylenebutenolidase: N7E70_014300.
  L-Glutamate <=> L-Glutamine. L-Glutamine + H2O <=> L-Glutamate + Ammonia (R00256, EC 3.5.1.2, 6.3.5.5). Catalysed by carbamoyl-phosphate synthase large subunit: carB; carbamoyl-phosphate synthase small subunit: carA; phosphoribosylformylglycinamidine synthase subunit PurQ / glutaminase: purQ.
  L-Glutamate <=> D-Glutamate (R00260, EC 5.1.1.3). Catalysed by glutamate racemase: murI (N7E70_019395).
  2-Oxoglutarate <=> L-Glutamate. 2 L-Glutamate + NADP+ <=> L-Glutamine + 2-Oxoglutarate + NADPH + H+ (R00114, EC 1.4.1.13). Catalysed by glutamate synthase (NADPH) large chain: gltB.
  L-Glutamate <=> (S)-1-Pyrroline-5-carboxylate. (S)-1-Pyrroline-5-carboxylate + NAD+ + 2 H2O <=> L-Glutamate + NADH + H+ (R00707, EC 1.2.1.88). Catalysed by RHH-type transcriptional regulator, proline utilization regulon repressor / proline dehydrogenase / delta 1-pyrroline-5-carboxylate dehydrogenase: putA.
  Glyoxylate <=> 2-Hydroxy-3-oxopropanoate. 2 Glyoxylate <=> 2-Hydroxy-3-oxopropanoate + CO2 (R00013, EC 4.1.1.47). Catalysed by tartronate-semialdehyde synthase: gcl (N7E70_016900).
  Glyoxylate <=> Glycolate. Glycolate + NADP+ <=> Glyoxylate + NADPH + H+ (R00465, EC 1.1.1.79). Catalysed by glyoxylate/hydroxypyruvate reductase: N7E70_005470, N7E70_027220.
  (4R)-4-Hydroxy-2-oxoglutarate <=> L-erythro-4-Hydroxyglutamate. L-erythro-4-Hydroxyglutamate + 2-Oxoglutarate <=> (4R)-4-Hydroxy-2-oxoglutarate + L-Glutamate (R05052, EC 2.6.1.1). Catalysed by aspartate aminotransferase: N7E70_012070.
  L-erythro-4-Hydroxyglutamate <=> L-1-Pyrroline-3-hydroxy-5-carboxylate. L-1-Pyrroline-3-hydroxy-5-carboxylate + NAD+ + 2 H2O <=> L-erythro-4-Hydroxyglutamate + NADH + H+ (R04444, EC 1.2.1.88). Catalysed by RHH-type transcriptional regulator, proline utilization regulon repressor / proline dehydrogenase / delta 1-pyrroline-5-carboxylate dehydrogenase: putA.
  L-erythro-4-Hydroxyglutamate <=> L-1-Pyrroline-3-hydroxy-5-carboxylate. L-1-Pyrroline-3-hydroxy-5-carboxylate + NADP+ + 2 H2O <=> L-erythro-4-Hydroxyglutamate + NADPH + H+ (R04445, EC 1.2.1.88). Catalysed by RHH-type transcriptional regulator, proline utilization regulon repressor / proline dehydrogenase / delta 1-pyrroline-5-carboxylate dehydrogenase: putA.
  L-erythro-4-Hydroxyglutamate <=> L-4-Hydroxyglutamate semialdehyde. L-erythro-4-Hydroxyglutamate + NADH + H+ <=> L-4-Hydroxyglutamate semialdehyde + NAD+ + H2O (R05051, EC 1.2.1.88). Catalysed by RHH-type transcriptional regulator, proline utilization regulon repressor / proline dehydrogenase / delta 1-pyrroline-5-carboxylate dehydrogenase: putA.
  (4R)-4-Hydroxy-2-oxoglutarate <=> L-erythro-4-Hydroxyglutamate. D-Aspartate + (4R)-4-Hydroxy-2-oxoglutarate <=> Oxaloacetate + L-erythro-4-Hydroxyglutamate (R05053, EC 2.6.1.21). Catalysed by D-alanine transaminase: N7E70_005805.
  Glyoxylate <=> Glycolate. Glycolate + Acceptor <=> Glyoxylate + Reduced acceptor (R00476, EC 1.1.99.14). Catalysed by glycolate dehydrogenase FAD-binding subunit: glcE; glycolate dehydrogenase iron-sulfur subunit: glcF.
  Pyridoxine <=> Pyridoxine phosphate. ATP + Pyridoxine <=> ADP + Pyridoxine phosphate (R01909, EC 2.7.1.35). Catalysed by pyridoxine kinase: pdxY (N7E70_005550).
  Hydroxypyruvate <=> 2-Hydroxy-3-oxopropanoate (R01394, EC 5.3.1.22). Catalysed by hydroxypyruvate isomerase: hyi (N7E70_016905).
  L-Threonine <=> L-2-Amino-3-oxobutanoic acid. L-Threonine + NAD+ <=> L-2-Amino-3-oxobutanoic acid + NADH + H+ (R01465, EC 1.1.1.103). Catalysed by threonine 3-dehydrogenase: tdh (N7E70_002820), tdh (N7E70_020610).
  Phosphonoacetate <=> Acetate. Phosphonoacetate + H2O <=> Acetate + Orthophosphate (R00318, EC 3.11.1.2). Catalysed by phosphonoacetate hydrolase: phnA (N7E70_028755).
  Methylphosphonate <=> alpha-D-Ribose 1-methylphosphonate 5-triphosphate. ATP + Methylphosphonate <=> alpha-D-Ribose 1-methylphosphonate 5-triphosphate + Adenine (R10185, EC 2.7.8.37). Catalysed by alpha-D-ribose 1-methylphosphonate 5-triphosphate synthase subunit PhnL: phnL (N7E70_010700); alpha-D-ribose 1-methylphosphonate 5-triphosphate synthase subunit PhnH: phnH (N7E70_010720); alpha-D-ribose 1-methylphosphonate 5-triphosphate synthase subunit PhnG: phnG (N7E70_010725).
  alpha-D-Ribose 1-methylphosphonate 5-triphosphate <=> alpha-D-Ribose 1-methylphosphonate 5-phosphate. alpha-D-Ribose 1-methylphosphonate 5-triphosphate + H2O <=> alpha-D-Ribose 1-methylphosphonate 5-phosphate + Diphosphate (R10186, EC 3.6.1.63). Catalysed by alpha-D-ribose 1-methylphosphonate 5-triphosphate diphosphatase: N7E70_010645.
  alpha-D-Ribose 1,2-cyclic phosphate 5-phosphate <=> D-Ribose 1,5-bisphosphate. alpha-D-Ribose 1,2-cyclic phosphate 5-phosphate + H2O <=> D-Ribose 1,5-bisphosphate (R10205, EC 3.1.4.55). Catalysed by phosphoribosyl 1,2-cyclic phosphate phosphodiesterase: N7E70_017220.
  D-Ribose 1,5-bisphosphate <=> 5-Phospho-alpha-D-ribose 1-diphosphate. D-Ribose 1,5-bisphosphate + ATP <=> 5-Phospho-alpha-D-ribose 1-diphosphate + ADP (R06836, EC 2.7.4.23). Catalysed by ribose 1,5-bisphosphokinase: phnN (N7E70_002280).
  Pyruvate <=> Acetyl-CoA. Pyruvate + CoA + NAD+ <=> Acetyl-CoA + CO2 + NADH + H+ (R00209, EC 1.2.1.104). Catalysed by pyruvate dehydrogenase E1 component subunit alpha: pdhA (N7E70_018725); dihydrolipoyl dehydrogenase: lpdA.
  Pyruvate <=> L-Cysteine. L-Cysteine + H2O <=> Hydrogen sulfide + Pyruvate + Ammonia (R00782, EC 4.4.1.1). Catalysed by cystathionine gamma-lyase: N7E70_002570.
  L-Cystine <=> Thiocysteine. L-Cystine + H2O <=> Pyruvate + Ammonia + Thiocysteine (R02408, EC 4.4.1.1). Catalysed by cystathionine gamma-lyase: N7E70_002570.
  L-Cysteate <=> 3-Sulfopyruvate. L-Cysteate + 2-Oxoglutarate <=> 3-Sulfopyruvate + L-Glutamate (R02433, EC 2.6.1.1). Catalysed by aspartate aminotransferase: N7E70_012070.
  Pyruvate <=> D-Alanine. D-Alanine + 2-Oxoglutarate <=> Pyruvate + D-Glutamate (R01148, EC 2.6.1.21). Catalysed by D-alanine transaminase: N7E70_005805.
  D-Alanine <=> D-Alanyl-D-alanine. ATP + 2 D-Alanine <=> ADP + Orthophosphate + D-Alanyl-D-alanine (R01150, EC 6.3.2.4). Catalysed by D-alanine-D-alanine ligase: N7E70_006520.
  Pyruvate <=> D-Alanine. D-Amino acid + Pyruvate <=> 2-Oxo acid + D-Alanine (R01344, EC 2.6.1.21). Catalysed by D-alanine transaminase: N7E70_005805.
  3-Sulfinylpyruvate <=> 3-Sulfino-L-alanine. 3-Sulfino-L-alanine + 2-Oxoglutarate <=> 3-Sulfinylpyruvate + L-Glutamate (R02619, EC 2.6.1.1). Catalysed by aspartate aminotransferase: N7E70_012070.
  Sulfoacetaldehyde <=> Acetyl phosphate. Sulfoacetaldehyde + Orthophosphate <=> Acetyl phosphate + Sulfite (R05651, EC 2.3.3.15). Catalysed by sulfoacetaldehyde acetyltransferase: xsc (N7E70_027345).
  Mercaptopyruvate <=> L-Cysteine. L-Cysteine + 2-Oxoglutarate <=> Mercaptopyruvate + Glutamate (R00896, EC 2.6.1.1). Catalysed by aspartate aminotransferase: N7E70_012070.
  Phosphoenolpyruvate <=> Pyruvate. Nucleoside triphosphate + Pyruvate <=> NDP + Phosphoenolpyruvate (R02320, EC 2.7.1.40). Catalysed by pyruvate kinase: pyk.
  2-Oxoglutarate <=> Succinyl-CoA. 2-Oxoglutarate + CoA + NAD+ <=> Succinyl-CoA + CO2 + NADH + H+ (R08549, EC 1.2.1.105). Catalysed by dihydrolipoyl dehydrogenase: lpdA; 2-oxoglutarate dehydrogenase E2 component (dihydrolipoamide succinyltransferase): odhB.
  D-Glutamate <=> D-Glutamine. D-Glutamine + H2O <=> D-Glutamate + Ammonia (R01579, EC 3.5.1.2). Catalysed by phosphoribosylformylglycinamidine synthase subunit PurQ / glutaminase: purQ.
  5'-Methylthioadenosine <=> 5'-S-Methyl-5'-thioinosine. 5'-Methylthioadenosine + H2O <=> 5'-S-Methyl-5'-thioinosine + Ammonia (R09660, EC 3.5.4.31). Catalysed by 5-methylthioadenosine/S-adenosylhomocysteine deaminase: N7E70_003020.
  2-Methylpropanoyl-CoA <=> 2-Methylprop-2-enoyl-CoA. 2-Methylpropanoyl-CoA + Acceptor <=> 2-Methylprop-2-enoyl-CoA + Reduced acceptor (R02661, EC 1.3.8.7). Catalysed by acyl-CoA dehydrogenase: N7E70_009215.
  2-Methylprop-2-enoyl-CoA <=> (S)-3-Hydroxyisobutyryl-CoA. 2-Methylprop-2-enoyl-CoA + H2O <=> (S)-3-Hydroxyisobutyryl-CoA (R04224, EC 4.2.1.17). Catalysed by 3-hydroxyacyl-CoA dehydrogenase / enoyl-CoA hydratase / 3-hydroxybutyryl-CoA epimerase: N7E70_026370.
  (S)-Methylmalonate semialdehyde <=> L-3-Aminoisobutanoate. L-3-Aminoisobutanoate + 2-Oxoglutarate <=> (S)-Methylmalonate semialdehyde + L-Glutamate (R04188, EC 2.6.1.22). Catalysed by 4-aminobutyrate aminotransferase / (S)-3-amino-2-methylpropionate transaminase / 5-aminovalerate transaminase: gabT.
  D-Phenylalanine <=> Phenylpyruvate. D-Phenylalanine + 2-Oxoglutarate <=> Phenylpyruvate + D-Glutamate (R01582, EC 2.6.1.21). Catalysed by D-alanine transaminase: N7E70_005805.
  2-Phenylacetamide <=> Phenylacetic acid. 2-Phenylacetamide + H2O <=> Phenylacetic acid + Ammonia (R02540, EC 3.5.1.4). Catalysed by amidase: N7E70_001720.
  L-Phenylalanine <=> 2-Phenylacetamide. L-Phenylalanine + Oxygen <=> 2-Phenylacetamide + CO2 (R00698, EC 1.11.1.21). Catalysed by catalase-peroxidase: katG (N7E70_025455).
  L-Phenylalanine <=> Phenethylamine. L-Phenylalanine <=> Phenethylamine + CO2 (R00699, EC 4.1.1.28). Catalysed by aromatic-L-amino-acid/L-tryptophan decarboxylase: N7E70_018350.
  L-Phenylalanine <=> L-Tyrosine. Tetrahydrobiopterin + L-Phenylalanine + Oxygen <=> Dihydrobiopterin + L-Tyrosine + H2O (R01795, EC 1.14.16.1). Catalysed by phenylalanine-4-hydroxylase: phhA (N7E70_026980).
  4-Coumaryl alcohol <=> p-Hydroxyphenyl lignin (R04007, EC 1.11.1.21). Catalysed by catalase-peroxidase: katG.
  Coniferyl alcohol <=> Guaiacyl lignin (R02596, EC 1.11.1.21). Catalysed by catalase-peroxidase: katG.
  Sinapyl alcohol <=> Syringyl lignin (R03919, EC 1.11.1.21). Catalysed by catalase-peroxidase: katG.
  Itaconate <=> Itaconyl-CoA. ATP + Itaconate + CoA <=> ADP + Orthophosphate + Itaconyl-CoA (R02404, EC 6.2.1.5). Catalysed by succinyl-CoA synthetase alpha subunit: sucD; succinyl-CoA synthetase beta subunit: sucC.
  2-Deoxy-5-keto-D-gluconic acid 6-phosphate <=> 2-Deoxy-5-keto-D-gluconic acid. 2-Deoxy-5-keto-D-gluconic acid + ATP <=> 2-Deoxy-5-keto-D-gluconic acid 6-phosphate + ADP (R05661, EC 2.7.1.92). Catalysed by 5-dehydro-2-deoxygluconokinase: iolC (N7E70_010525).
  D-Ribulose 5-phosphate <=> D-Ribulose. ATP + D-Ribulose <=> ADP + D-Ribulose 5-phosphate (R01526, EC 2.7.1.47). Catalysed by D-ribulokinase: N7E70_027805.
  GTP <=> GMP. GTP + H2O <=> GMP + Diphosphate (R00426, EC 3.6.1.9). Catalysed by nucleoside triphosphate diphosphatase: mazG.
  GTP <=> Guanosine 3'-diphosphate 5'-triphosphate. ATP + GTP <=> AMP + Guanosine 3'-diphosphate 5'-triphosphate (R00429, EC 2.7.6.5). Catalysed by GTP diphosphokinase / guanosine-3',5'-bis(diphosphate) 3'-diphosphatase: N7E70_023065.
  Guanosine 3',5'-bis(diphosphate) <=> GDP. Guanosine 3',5'-bis(diphosphate) + H2O <=> GDP + Diphosphate (R00336, EC 3.1.7.2). Catalysed by GTP diphosphokinase / guanosine-3',5'-bis(diphosphate) 3'-diphosphatase: N7E70_023065.
  GDP <=> GTP. GTP + Pyruvate <=> GDP + Phosphoenolpyruvate (R00430, EC 2.7.1.40). Catalysed by pyruvate kinase: pyk.
  Guanine <=> GMP. GMP + Diphosphate <=> Guanine + 5-Phospho-alpha-D-ribose 1-diphosphate (R01229, EC 2.4.2.22, 2.4.2.8). Catalysed by hypoxanthine phosphoribosyltransferase: hpt (N7E70_008125); xanthine phosphoribosyltransferase: gpt (N7E70_015450).
  Xanthine <=> Xanthosine 5'-phosphate. Xanthosine 5'-phosphate + Diphosphate <=> Xanthine + 5-Phospho-alpha-D-ribose 1-diphosphate (R02142, EC 2.4.2.22, 2.4.2.8). Catalysed by hypoxanthine phosphoribosyltransferase: hpt; xanthine phosphoribosyltransferase: gpt.
  Xanthosine 5'-phosphate <=> Xanthosine. Xanthosine 5'-phosphate + H2O <=> Xanthosine + Orthophosphate (R02719, EC 3.1.3.5). Catalysed by 5'/3'-nucleotidase: N7E70_028360.
  Xanthosine <=> Xanthine. Xanthosine + Orthophosphate <=> Xanthine + alpha-D-Ribose 1-phosphate (R02297, EC 2.4.2.1). Catalysed by purine-nucleoside phosphorylase: deoD.
  dGTP <=> dGMP. dGTP + H2O <=> dGMP + Diphosphate (R01855, EC 3.6.1.-). Catalysed by XTP/dITP diphosphohydrolase: rdgB (N7E70_000480).
  Deoxyguanosine <=> dGMP. dGMP + H2O <=> Deoxyguanosine + Orthophosphate (R01968, EC 3.1.3.5). Catalysed by 5'/3'-nucleotidase: N7E70_028360.
  Deoxyguanosine <=> Guanine. Deoxyguanosine + Orthophosphate <=> Guanine + 2-Deoxy-D-ribose 1-phosphate (R01969, EC 2.4.2.1). Catalysed by purine-nucleoside phosphorylase: deoD.
  Tetrahydrofolate <=> 10-Formyltetrahydrofolate. L-Methionyl-tRNA + 10-Formyltetrahydrofolate <=> Tetrahydrofolate + N-Formylmethionyl-tRNA (R03940, EC 2.1.2.9). Catalysed by methionyl-tRNA formyltransferase: fmt (N7E70_027075).
  Tetrahydrofolate <=> 5,10-Methenyltetrahydrofolate. 5'-Phosphoribosylglycinamide + 5,10-Methenyltetrahydrofolate + H2O <=> 5'-Phosphoribosyl-N-formylglycinamide + Tetrahydrofolate (R04326, EC 2.1.2.2). Catalysed by phosphoribosylglycinamide formyltransferase 1: purN.
  Adenosine <=> Adenine. Adenosine + Orthophosphate <=> Adenine + alpha-D-Ribose 1-phosphate (R01561, EC 2.4.2.1). Catalysed by purine-nucleoside phosphorylase: deoD.
  AMP <=> Adenine. AMP + Diphosphate <=> Adenine + 5-Phospho-alpha-D-ribose 1-diphosphate (R00190, EC 2.4.2.7). Catalysed by adenine phosphoribosyltransferase: N7E70_011415.
  ATP <=> AMP. ATP + H2O <=> AMP + Diphosphate (R00087, EC 3.6.1.9). Catalysed by nucleoside triphosphate diphosphatase: mazG.
  dATP <=> dADP. dATP + Pyruvate <=> dADP + Phosphoenolpyruvate (R01138, EC 2.7.1.40). Catalysed by pyruvate kinase: pyk.
  dAMP <=> Deoxyadenosine. dAMP + H2O <=> Deoxyadenosine + Orthophosphate (R02088, EC 3.1.3.5). Catalysed by 5'/3'-nucleotidase: N7E70_028360.
  Deoxyadenosine <=> Adenine. Deoxyadenosine + Orthophosphate <=> Adenine + 2-Deoxy-D-ribose 1-phosphate (R02557, EC 2.4.2.1). Catalysed by purine-nucleoside phosphorylase: deoD.
  Cob(I)yrinate a,c diamide <=> Adenosyl cobyrinate a,c diamide. Cob(I)yrinate a,c diamide + ATP <=> Adenosyl cobyrinate a,c diamide + Triphosphate (R05220, EC 2.5.1.17). Catalysed by cob(I)alamin adenosyltransferase: cobO.
  1-(5'-Phosphoribosyl)-5-amino-4-imidazolecarboxamide <=> 5-Amino-4-imidazolecarboxyamide. 1-(5'-Phosphoribosyl)-5-amino-4-imidazolecarboxamide + Diphosphate <=> 5-Amino-4-imidazolecarboxyamide + 5-Phospho-alpha-D-ribose 1-diphosphate (R04378, EC 2.4.2.7). Catalysed by adenine phosphoribosyltransferase: N7E70_011415.
  Hypoxanthine <=> Deoxyinosine. Deoxyinosine + Orthophosphate <=> Hypoxanthine + 2-Deoxy-D-ribose 1-phosphate (R02748, EC 2.4.2.1). Catalysed by purine-nucleoside phosphorylase: deoD.
  IMP <=> Hypoxanthine. IMP + Diphosphate <=> Hypoxanthine + 5-Phospho-alpha-D-ribose 1-diphosphate (R01132, EC 2.4.2.8). Catalysed by hypoxanthine phosphoribosyltransferase: hpt.
  Dimethylallyl diphosphate <=> tRNA containing 6-isopentenyladenosine. Dimethylallyl diphosphate + tRNA adenine <=> Diphosphate + tRNA containing 6-isopentenyladenosine (R01122, EC 2.5.1.75). Catalysed by tRNA dimethylallyltransferase: miaA (N7E70_013475).
  3-Methyl-2-oxobutanoic acid <=> L-Valine. L-Valine + H2O + NAD+ <=> 3-Methyl-2-oxobutanoic acid + Ammonia + NADH + H+ (R01434, EC 1.4.1.9). Catalysed by leucine dehydrogenase: N7E70_004815.
  (S)-3-Methyl-2-oxopentanoic acid <=> L-Isoleucine. L-Isoleucine + NAD+ + H2O <=> (S)-3-Methyl-2-oxopentanoic acid + Ammonia + NADH + H+ (R02196, EC 1.4.1.9). Catalysed by leucine dehydrogenase: N7E70_004815.
  alpha-D-Glucose <=> D-Fructose (R00878, EC 5.3.1.5). Catalysed by xylose isomerase: xylA (N7E70_009180).
  D-Fructose 1-phosphate <=> Glycerone phosphate. D-Fructose 1-phosphate <=> Glycerone phosphate + D-Glyceraldehyde (R02568, EC 4.1.2.13). Catalysed by fructose-bisphosphate aldolase, class I: N7E70_007060.
  D-Mannose <=> D-Mannose 6-phosphate. Protein N(pi)-phospho-L-histidine + D-Mannose <=> Protein histidine + D-Mannose 6-phosphate (R02630, EC 2.7.1.191). Catalysed by mannose PTS system EIIA component: N7E70_003590.
  CTP <=> CMP. CTP + H2O <=> CMP + Diphosphate (R00515, EC 3.6.1.9). Catalysed by nucleoside triphosphate diphosphatase: mazG.
  CMP <=> Cytidine. CMP + H2O <=> Cytidine + Orthophosphate (R00511, EC 3.1.3.5). Catalysed by 5'/3'-nucleotidase: N7E70_028360.
  Cytidine <=> Uridine. Cytidine + H2O <=> Uridine + Ammonia (R01878, EC 3.5.4.5). Catalysed by cytidine deaminase: cdd (N7E70_000645).
  Uracil <=> Cytosine. Cytosine + H2O <=> Uracil + Ammonia (R00974, EC 3.5.4.1). Catalysed by cytosine/creatinine deaminase: N7E70_029835.
  CDP <=> CMP. ATP + CMP <=> ADP + CDP (R00512, EC 2.7.4.25). Catalysed by CMP/dCMP kinase: cmk (N7E70_003150).
  dUDP <=> dUMP. ATP + dUMP <=> ADP + dUDP (R02098, EC 2.7.4.9). Catalysed by dTMP kinase: tmk.
  D-Lysine <=> 6-Amino-2-oxohexanoate. D-Lysine + 2-Oxo acid <=> 6-Amino-2-oxohexanoate + D-Amino acid (R02851, EC 2.6.1.21). Catalysed by D-alanine transaminase: N7E70_005805.
  N-Acetyl-D-glucosamine <=> N-Acetyl-alpha-D-glucosamine 1-phosphate. N-Acetyl-D-glucosamine + ATP <=> N-Acetyl-alpha-D-glucosamine 1-phosphate + ADP (R08968, EC 2.7.1.162, 2.7.1.-). Catalysed by N-acetylmuramate 1-kinase: tsaE.
  Uroporphyrinogen I <=> Coproporphyrinogen I. Uroporphyrinogen I <=> Coproporphyrinogen I + 4 CO2 (R04972, EC 4.1.1.37). Catalysed by uroporphyrinogen decarboxylase: hemE.
  Hydroxyproline <=> L-1-Pyrroline-3-hydroxy-5-carboxylate. Hydroxyproline + NAD+ <=> L-1-Pyrroline-3-hydroxy-5-carboxylate + NADH + H+ (R03291, EC 1.5.1.2). Catalysed by pyrroline-5-carboxylate reductase: proC.
  Hydroxyproline <=> L-1-Pyrroline-3-hydroxy-5-carboxylate. Hydroxyproline + NADP+ <=> L-1-Pyrroline-3-hydroxy-5-carboxylate + NADPH + H+ (R03293, EC 1.5.1.2). Catalysed by pyrroline-5-carboxylate reductase: proC.
  UMP <=> UTP. UTP + H2O <=> UMP + Diphosphate (R00662, EC 3.6.1.9). Catalysed by nucleoside triphosphate diphosphatase: mazG.
  UMP <=> Uridine. UMP + H2O <=> Uridine + Orthophosphate (R00963, EC 3.1.3.5). Catalysed by 5'/3'-nucleotidase: N7E70_028360.
  UMP <=> Uracil. UMP + Diphosphate <=> Uracil + 5-Phospho-alpha-D-ribose 1-diphosphate (R00966, EC 2.4.2.9). Catalysed by uracil phosphoribosyltransferase: upp (N7E70_000615).
  myo-Inositol <=> 2,4,6/3,5-Pentahydroxycyclohexanone. myo-Inositol + NAD+ <=> 2,4,6/3,5-Pentahydroxycyclohexanone + NADH + H+ (R01183, EC 1.1.1.18). Catalysed by myo-inositol 2-dehydrogenase / D-chiro-inositol 1-dehydrogenase: iolG (N7E70_010520).
  2,4,6/3,5-Pentahydroxycyclohexanone <=> 3D-3,5/4-Trihydroxycyclohexane-1,2-dione. 2,4,6/3,5-Pentahydroxycyclohexanone <=> 3D-3,5/4-Trihydroxycyclohexane-1,2-dione + H2O (R02782, EC 4.2.1.44). Catalysed by inosose dehydratase: iolE (N7E70_010535).
  2-Polyprenyl-6-methoxyphenol <=> 2-Polyprenyl-6-methoxy-1,4-benzoquinone. 2-Polyprenyl-6-methoxyphenol + Oxygen <=> 2-Polyprenyl-6-methoxy-1,4-benzoquinone + H2O (R08773, EC 1.14.13.-). Catalysed by 2-octaprenyl-6-methoxyphenol hydroxylase: N7E70_018055.
